EMBL GEMs Clostridium colicanis DSM 13634: Glycolysis / Gluconeogenesis
Organism: Clostridium colicanis DSM 13634
16 reactions and 19 genes.
The model file names no subsystems; reactions are grouped by the subsystem or pathway that their identifiers have in BiGG, VMH, KEGG or MetaCyc, so a group may be only a fragment of its pathway.

1. Enolase (ENO), EC 4.2.1.11
   D-Glycerate 2-phosphate ⇌ H2O + Phosphoenolpyruvate  (cytosol)
   Genes: WP_061858079.1

2. L-lactate dehydrogenase (LDH_L), EC 1.1.1.27
   L-Lactate + NAD+ ⇌ H+ + NADH + Pyruvate  (cytosol)
   Genes: WP_061857673.1

3. Phosphoglycerate mutase (PGM), EC 5.4.2.12
   D-Glycerate 2-phosphate ⇌ 3-Phospho-D-glycerate  (cytosol)
   Genes: WP_061857571.1 or WP_061858080.1

4. Phosphoglycerate kinase (PGK), EC 2.7.2.3
   3-Phospho-D-glycerate + ATP ⇌ 3-Phospho-D-glyceroyl phosphate + ADP  (cytosol)
   Genes: WP_061858082.1

5. Glyceraldehyde-3-phosphate dehydrogenase (GAPD), EC 1.2.1.59
   Glyceraldehyde 3-phosphate + NAD+ + Phosphate ⇌ 3-Phospho-D-glyceroyl phosphate + H+ + NADH  (cytosol)
   Genes: WP_061858083.1

6. Fructose 6-phosphate aldolase (F6PA), EC 4.1.2
   D-Fructose 6-phosphate ⇌ Dihydroxyacetone + Glyceraldehyde 3-phosphate  (cytosol)

7. Fructose-bisphosphate aldolase (FBA), EC 4.1.2.13
   D-Fructose 1,6-bisphosphate ⇌ Dihydroxyacetone phosphate + Glyceraldehyde 3-phosphate  (cytosol)
   Genes: WP_061857899.1 or WP_061858106.1

8. Triose-phosphate isomerase (TPI), EC 5.3.1.1
   Dihydroxyacetone phosphate ⇌ Glyceraldehyde 3-phosphate  (cytosol)
   Genes: WP_061858081.1

9. Fructose-bisphosphatase (FBP), EC 3.1.3.11
   D-Fructose 1,6-bisphosphate + H2O → D-Fructose 6-phosphate + Phosphate  (cytosol)
   Genes: WP_061857176.1 or WP_061859006.1

10. Phosphofructokinase (PFK), EC 2.7.1.11
   ATP + D-Fructose 6-phosphate → ADP + D-Fructose 1,6-bisphosphate + H+  (cytosol)
   Genes: WP_061858807.1

11. Glucose-6-phosphate isomerase (PGI), EC 5.3.1.9
   D-Glucose 6-phosphate ⇌ D-Fructose 6-phosphate  (cytosol)
   Genes: WP_061857929.1

12. Glucose-6-phosphate phosphatase (G6PP), EC 3.1.3.9
   D-Glucose 6-phosphate + H2O → D-Glucose + Phosphate  (cytosol)
   Genes: WP_061858121.1

13. Hexokinase (D-glucose:ATP) (HEX1), EC 2.7.1.2
   ATP + D-Glucose → ADP + D-Glucose 6-phosphate + H+  (cytosol)
   Genes: WP_061858072.1

14. Glycogen phosphorylase (GLCP)
   Glycogen + Phosphate → D-Glucose 1-phosphate  (cytosol)
   Genes: WP_061858735.1

15. Glucose-1-phosphate adenylyltransferase (GLGC), EC 2.7.7.27
   ATP + D-Glucose 1-phosphate + H+ → ADPglucose + Diphosphate  (cytosol)
   Genes: WP_061857778.1 or WP_061857779.1

16. Glycogen synthase (ADPGlc) (GLCS1), EC 2.4.1.21
   ADPglucose → ADP + Glycogen + H+  (cytosol)
   Genes: WP_061858734.1